A KEGG organism pathway
Organism: Candidate division SR1 bacterium Aalborg_AAW-1 (Prokaryotes > Bacteria > Bacteria incertae sedis > unclassified Absconditabacteria)
The steps and any description are KEGG's general ones. This genome's genes are matched to them by orthology.
Only part of this genome's gene assignments is listed here.

Reaction sequence 1:
(1) UMP <=> UDP. ATP + UMP <=> ADP + UDP (R00158, EC 2.7.4.22). Catalysed by uridylate kinase: pyrH (XF24_00853).
(2) UDP <=> UTP. ATP + UDP <=> ADP + UTP (R00156, EC 2.7.4.6). Catalysed by nucleoside-diphosphate kinase: ndk (XF24_00645).
(3) UTP => CTP. ATP + UTP + Ammonia <=> ADP + Orthophosphate + CTP (R00571, EC 6.3.4.2). Catalysed by CTP synthase: pyrG (XF24_00379). Alternatively: ATP + UTP + L-Glutamine + H2O <=> ADP + Orthophosphate + CTP + L-Glutamate (R00573, EC 6.3.4.2). Catalysed by CTP synthase: pyrG.
(4) CTP <=> CDP. ATP + CDP <=> ADP + CTP (R00570, EC 2.7.4.6). Catalysed by nucleoside-diphosphate kinase: ndk.

Reaction sequence 2:
(1) ADP => dADP. dADP + Thioredoxin disulfide + H2O <=> Thioredoxin + ADP (R02017, EC 1.17.4.1). Catalysed by ribonucleoside-diphosphate reductase alpha chain: nrdZ (XF24_00531); ribonucleoside-diphosphate reductase beta chain: nrdB (XF24_00530).
(2) dADP => dATP. ATP + dADP <=> ADP + dATP (R01137, EC 2.7.4.6). Catalysed by nucleoside-diphosphate kinase: ndk.
(3) New starting compound: GDP => dGDP. dGDP + Thioredoxin disulfide + H2O <=> GDP + Thioredoxin (R02019, EC 1.17.4.1). Catalysed by ribonucleoside-diphosphate reductase alpha chain: nrdZ; ribonucleoside-diphosphate reductase beta chain: nrdB.
(4) dGDP => dGTP. ATP + dGDP <=> ADP + dGTP (R01857, EC 2.7.4.6). Catalysed by nucleoside-diphosphate kinase: ndk.
(5) New starting compound: CDP => dCDP. dCDP + Thioredoxin disulfide + H2O <=> Thioredoxin + CDP (R02024, EC 1.17.4.1). Catalysed by ribonucleoside-diphosphate reductase alpha chain: nrdZ; ribonucleoside-diphosphate reductase beta chain: nrdB.
(6) dCDP <=> dCTP. ATP + dCDP <=> ADP + dCTP (R02326, EC 2.7.4.6). Catalysed by nucleoside-diphosphate kinase: ndk.
(7) New starting compound: UDP => dUDP. dUDP + Thioredoxin disulfide + H2O <=> Thioredoxin + UDP (R02018, EC 1.17.4.1). Catalysed by ribonucleoside-diphosphate reductase alpha chain: nrdZ; ribonucleoside-diphosphate reductase beta chain: nrdB.
(8) dUDP <=> dUTP. ATP + dUDP <=> ADP + dUTP (R02331, EC 2.7.4.6). Catalysed by nucleoside-diphosphate kinase: ndk.

Reaction sequence 3 (genes listed for only part of it):
(1) UDP => dUDP. Reaction R02018 (nrdZ, nrdB), as in step 7 of reaction sequence 2.
(2) dUDP <=> dUTP. Reaction R02331 (ndk), as in step 8 of reaction sequence 2.
(3) dUTP => dUMP. Reaction R02100.
(4) dUMP => dTMP. dUMP + 5,10-Methylenetetrahydrofolate <=> Dihydrofolate + dTMP (R02101, EC 2.1.1.45). Catalysed by thymidylate synthase: thyA_1 (XF24_00973), thyA_2 (XF24_01007).
(5) dTMP => dTDP. ATP + dTMP <=> ADP + dTDP (R02094, EC 2.7.4.9). Catalysed by dTMP kinase: tmk (XF24_01009).
(6) dTDP <=> dTTP. ATP + dTDP <=> ADP + dTTP (R02093, EC 2.7.4.6). Catalysed by nucleoside-diphosphate kinase: ndk.

Further reactions:
* Uridine => UMP. ATP + Uridine <=> ADP + UMP (R00964, EC 2.7.1.48). Catalysed by uridine kinase: udk (XF24_00661).
* Uridine => UMP. UTP + Uridine <=> UDP + UMP (R00967). Catalysed by uridine kinase: udk.
* Uridine => UMP. GTP + Uridine <=> GDP + UMP (R00968, EC 2.7.1.48). Catalysed by uridine kinase: udk.
* Uridine => UMP. ITP + Uridine <=> IDP + UMP (R00970). Catalysed by uridine kinase: udk.
* Uridine => UMP. dGTP + Uridine <=> dGDP + UMP (R01880). Catalysed by uridine kinase: udk.
* Uridine => UMP. dTTP + Uridine <=> dTDP + UMP (R02097). Catalysed by uridine kinase: udk.
* Uridine => UMP. dCTP + Uridine <=> dCDP + UMP (R02327). Catalysed by uridine kinase: udk.
* Uridine => UMP. dUTP + Uridine <=> dUDP + UMP (R02332). Catalysed by uridine kinase: udk.
* dUMP => dUDP. ATP + dUMP <=> ADP + dUDP (R02098, EC 2.7.4.9). Catalysed by dTMP kinase: tmk.
* Cytidine => CMP. ATP + Cytidine <=> ADP + CMP (R00513, EC 2.7.1.48). Catalysed by uridine kinase: udk.
* Cytidine => CMP. UTP + Cytidine <=> UDP + CMP (R00516). Catalysed by uridine kinase: udk.
* CMP <=> CDP. ATP + CMP <=> ADP + CDP (R00512, EC 2.7.4.25). Catalysed by CMP/dCMP kinase: cmk (XF24_00466).
* dCMP => dUMP. dCMP + H2O <=> dUMP + Ammonia (R01663, EC 3.5.4.12). Catalysed by dCMP deaminase: XF24_01010.
* dCMP <=> dCDP. ATP + dCMP <=> ADP + dCDP (R01665, EC 2.7.4.25). Catalysed by CMP/dCMP kinase: cmk.
* 2'-Deoxy-5-hydroxymethylcytidine-5'-diphosphate => 2'-Deoxy-5-hydroxymethylcytidine-5'-triphosphate. 2'-Deoxy-5-hydroxymethylcytidine-5'-diphosphate + ATP <=> 2'-Deoxy-5-hydroxymethylcytidine-5'-triphosphate + ADP (R00139, EC 2.7.4.6). Catalysed by nucleoside-diphosphate kinase: ndk.
* Cytidine => CMP. GTP + Cytidine <=> GDP + CMP (R00517, EC 2.7.1.48). Catalysed by uridine kinase: udk.
* Cytidine => CMP. dATP + Cytidine <=> dADP + CMP (R01548). Catalysed by uridine kinase: udk.
* Cytidine => CMP. dGTP + Cytidine <=> dGDP + CMP (R02091). Catalysed by uridine kinase: udk.
* Cytidine => CMP. dCTP + Cytidine <=> dCDP + CMP (R02371). Catalysed by uridine kinase: udk.
* Cytidine => CMP. dUTP + Cytidine <=> dUDP + CMP (R02372). Catalysed by uridine kinase: udk.
* P1,P4-Bis(5'-uridyl) tetraphosphate => UTP. P1,P4-Bis(5'-uridyl) tetraphosphate + H2O <=> UTP + UMP (R00969, EC 3.6.1.17). Catalysed by bis(5'-nucleosidyl)-tetraphosphatase: XF24_01035.

This pathway is Pyrimidine metabolism - Candidate division SR1 bacterium Aalborg_AAW-1.
KEGG pathway srg00240
Class: Metabolism > Nucleotide metabolism

Modules complete in this genome:
* Pyrimidine ribonucleotide biosynthesis, UMP => UDP/UTP,CDP/CTP (M00052)
* Deoxyribonucleotide biosynthesis, ADP/GDP/CDP/UDP => dATP/dGTP/dCTP/dUTP (M00053)
